Reactions with no subsystem in Oenococcus oeni PSU-1 (part 2 of 2)
Subsystem of KBase model GCF_000014385.1, a genome-scale metabolic model of Oenococcus oeni PSU-1. It holds 227 reactions and 160 genes.

reaction | equation | compartment | EC | gene rule | PMID
10-methyl-3-hydroxy-dodecanoyl-ACP hydro-lyase | 10-methyl-3-hydroxy-dodecanoyl-ACP → H2O + 10-methyl-trans-dodec-2-enoyl-ACP | cytosol | 4.2.1.0 | - | -
10-methyl-trans-dodec-2-enoyl-ACP:NADP+ oxidoreductase (A-specific) | NADPH + H+ + 10-methyl-trans-dodec-2-enoyl-ACP → NADP + 10-methyl-dodecanoyl-ACP | cytosol | 1.3.1.0 | - | -
10-methyl-dodecanoyl-ACP:malonyl-[acyl-carrier-protein] C-acyltransferase (decarboxylating) | Malonyl-acyl-carrierprotein- + 10-methyl-dodecanoyl-ACP → CO2 + ACP + 12-methyl-3-oxo-tetra-decanoyl-ACP | cytosol | 2.3.1.0 | OEOE_RS07685 and OEOE_RS07660 | -
12-methyl-3-oxo-tetra-decanoyl-ACP:NADP+ oxidoreductase | NADPH + H+ + 12-methyl-3-oxo-tetra-decanoyl-ACP ⇌ NADP + 12-methyl-3-hydroxy-tetra-decanoyl-ACP | cytosol | 1.1.1.0 | OEOE_RS07665 | -
12-methyl-3-hydroxy-tetra-decanoyl-ACP hydro-lyase | 12-methyl-3-hydroxy-tetra-decanoyl-ACP → H2O + 12-methyl-trans-tetra-dec-2-enoyl-ACP | cytosol | 4.2.1.0 | - | -
12-methyl-trans-tetra-dec-2-enoyl-ACP:NAD+ oxidoreductase (A-specific) | NADH + H+ + 12-methyl-trans-tetra-dec-2-enoyl-ACP → NAD + 12-methyl-tetra-decanoyl-ACP | cytosol | 1.3.1.0 | - | -
12-methyl-tetra-decanoyl-ACP:malonyl-[acyl-carrier-protein] C-acyltransferase (decarboxylating) | Malonyl-acyl-carrierprotein- + 12-methyl-tetra-decanoyl-ACP → CO2 + ACP + 14-methyl-3-oxo-hexa-decanoyl-ACP | cytosol | 2.3.1.0 | OEOE_RS07685 and OEOE_RS07660 | -
14-methyl-3-oxo-hexa-decanoyl-ACP:NADP+ oxidoreductase | NADPH + H+ + 14-methyl-3-oxo-hexa-decanoyl-ACP ⇌ NADP + 14-methyl-3-hydroxy-hexa-decanoyl-ACP | cytosol | 1.1.1.0 | OEOE_RS07665 | -
14-methyl-3-hydroxy-hexa-decanoyl-ACP hydro-lyase | 14-methyl-3-hydroxy-hexa-decanoyl-ACP → H2O + 14-methyl-trans-hexa-dec-2-enoyl-ACP | cytosol | 4.2.1.0 | - | -
14-methyl-trans-hexa-dec-2-enoyl-ACP:NADP+ oxidoreductase (A-specific) | NADPH + H+ + 14-methyl-trans-hexa-dec-2-enoyl-ACP → NADP + 14-methyl-hexa-decanoyl-ACP | cytosol | 1.3.1.0 | - | -
(S,S)-Butane-2,3-diol:NAD+ oxidoreductase | NAD + (S,S)-2,3-Butanediol ⇌ NADH + H+ + (S)-Acetoin | cytosol | - | OEOE_RS07730 and OEOE_RS00350 | -
DNA replication | → DNA replication | cytosol | - | OEOE_RS00050 and OEOE_RS00010 and OEOE_RS00030 and OEOE_RS06795 and OEOE_RS04935 and OEOE_RS04905 and OEOE_RS06770 and OEOE_RS04630 and OEOE_RS00005 and OEOE_RS04850 and OEOE_RS02055 and OEOE_RS00025 and OEOE_RS02185 and OEOE_RS02050 and OEOE_RS04780 and OEOE_RS04930 and OEOE_RS04820 and OEOE_RS03250 and OEOE_RS04805 and OEOE_RS03765 and OEOE_RS04825 | -
aminopeptidase | H2O + gly-asp-L ⇌ Glycine + L-Aspartate | cytosol | 3.4.13.18 | OEOE_RS08200 or OEOE_RS04600 | -
Gly-Phe aminopeptidase | H2O + Gly-Phe ⇌ Glycine + L-Phenylalanine | cytosol | 3.4.11.2 | OEOE_RS08200 or OEOE_RS04600 | -
aminopeptidase | H2O + L-alanylglycine ⇌ Glycine + L-Alanine | cytosol | 3.4.13.18 | OEOE_RS08200 or OEOE_RS04600 | -
Gly-Try aminopeptidase | H2O + Gly-Tyr ⇌ Glycine + L-Tyrosine | cytosol | 3.4.11.2 | OEOE_RS08200 or OEOE_RS04600 | -
aminopeptidase | H2O + Gly-Gln ⇌ Glycine + L-Glutamine | cytosol | 3.4.13.18 | OEOE_RS08200 or OEOE_RS04600 | -
Gly-Cys aminopeptidase | H2O + Gly-Cys ⇌ Glycine + L-Cysteine | cytosol | 3.4.11.2 | OEOE_RS08200 or OEOE_RS04600 | -
methionyl aminopeptidase | H2O + gly-glu-L ⇌ L-Glutamate + Glycine | cytosol | - | OEOE_RS08200 or OEOE_RS04600 | -
10-Formyltetrahydrofolate:L-glutamate ligase (ADP-forming) | ATP + L-Glutamate + 10-Formyltetrahydrofolate → ADP + Phosphate + H+ + 10-Formyl-THF-L-glutamate | cytosol | 6.3.2.12, 6.3.2.17 | OEOE_RS06695 | -
methionyl aminopeptidase | H2O + ala-L-glu-L ⇌ L-Glutamate + L-Alanine | cytosol | - | OEOE_RS08200 or OEOE_RS04600 | -
4-Hydroxy-L-glutamate:2-oxoglutarate aminotransferase | 2-Oxoglutarate + 4-Hydroxy-L-glutamate ⇌ L-Glutamate + 4-Hydroxy-2-oxoglutarate | cytosol | 2.6.1.23 | OEOE_RS04290 | -
methionyl aminopeptidase | H2O + ala-L-Thr-L ⇌ L-Alanine + L-Threonine | cytosol | - | OEOE_RS08200 or OEOE_RS04600 | -
aminopeptidase | H2O + Ala-Gln ⇌ L-Alanine + L-Glutamine | cytosol | 3.4.13.18 | OEOE_RS08200 or OEOE_RS04600 | -
aminopeptidase | H2O + ala-L-asp-L ⇌ L-Alanine + L-Aspartate | cytosol | 3.4.13.18 | OEOE_RS08200 or OEOE_RS04600 | -
aminopeptidase | H2O + Ala-His ⇌ L-Alanine + L-Histidine | cytosol | 3.4.13.18 | OEOE_RS08200 or OEOE_RS04600 | -
methionyl aminopeptidase | H2O + H+ + met-L-ala-L ⇌ L-Alanine + L-Methionine | cytosol | - | OEOE_RS08200 or OEOE_RS04600 | -
aminopeptidase | H2O + Gly-Met ⇌ Glycine + L-Methionine | cytosol | 3.4.13.18 | OEOE_RS08200 or OEOE_RS04600 | -
Gly-Leu aminopeptidase | H2O + Gly-Leu ⇌ Glycine + L-Leucine | cytosol | 3.4.11.2 | OEOE_RS08200 or OEOE_RS04600 | -
methionyl aminopeptidase | H2O + gly-asn-L ⇌ Glycine + L-Asparagine | cytosol | - | OEOE_RS08200 or OEOE_RS04600 | -
para-aminobenzoate synthetase component II | L-Glutamine + Chorismate → Pyruvate + L-Glutamate + H+ + ABEE | cytosol | - | - | -
2-Acetolactate pyruvate-lyase (carboxylating) | TPP + ALCTT ⇌ Pyruvate + 2-Hydroxyethyl-ThPP | cytosol | 2.2.1.6 | OEOE_RS08220 | -
Cystathionine L-homocysteine-lyase (deaminating) | H2O + Cystathionine ⇌ NH3 + Pyruvate + Homocysteine | cytosol | 4.4.1.8 | OEOE_RS03660 | -
(S)-2-Aceto-2-hydroxybutanoate pyruvate-lyase (carboxylating) | 2-Oxobutyrate + 2-Hydroxyethyl-ThPP → TPP + 2-Aceto-2-hydroxybutanoate | cytosol | 2.2.1.6 | - | -
isopentadecanoyl-lipoteichoic acid synthesis (n=24), linked, glucose substituted | 24 UDP-glucose + Isopentadecanoyllipoteichoic acid (n=24), linked, unsubstituted ⇌ 24 UDP + Isopentadecanoyllipoteichoic acid (n=24), linked, glucose substituted | cytosol | 2.4.1.52 | OEOE_RS06270 and OEOE_RS06265 | -
myristoyl-lipoteichoic acid synthesis (n=24), unlinked, D-alanine substituted | 24 ATP + 24 D-Alanine + Myristoyllipoteichoic acid (n=24), linked, unsubstituted → 24 PPi + 24 AMP + 50 H+ + Myristoyllipoteichoic acid (n=24), linked, D-alanine substituted | cytosol | - | OEOE_RS01380 | -
4-methyl-pentanoyl-ACP:malonyl-[acyl-carrier-protein] C-acyltransferase (decarboxylating) | Malonyl-acyl-carrierprotein- + 4-methyl-pentanoyl-ACP → CO2 + ACP + 6-methyl-3-oxo-heptanoyl-ACP | cytosol | 2.3.1.0 | OEOE_RS07685 and OEOE_RS07660 | -
6-methyl-3-oxo-heptanoyl-ACP:NADP+ oxidoreductase | NADPH + H+ + 6-methyl-3-oxo-heptanoyl-ACP ⇌ NADP + 6-methyl-3-hydroxy-heptanoyl-ACP | cytosol | 1.1.1.0 | OEOE_RS07665 | -
2-Acetolactate carboxy-lyase | H+ + ALCTT → CO2 + ACTN | cytosol | 4.1.1.5 | OEOE_RS08225 | -
NAD kinase (dTTP) | NAD + TTP ⇌ NADP + H+ + dTDP | cytosol | 2.7.1.23 | OEOE_RS05580 | -
methionyl aminopeptidase | H2O + gly-pro-L → Glycine + L-Proline | cytosol | - | OEOE_RS08200 or OEOE_RS04600 | -
FACOAL150(anteiso) | ATP + CoA + fa4 → PPi + AMP + fa4coa | cytosol | 6.2.1.3 | OEOE_RS06090 and OEOE_RS06570 | -
6-methyl-heptanoyl-ACP:malonyl-[acyl-carrier-protein] C-acyltransferase (decarboxylating) | Malonyl-acyl-carrierprotein- + 6-methyl-heptanoyl-ACP → CO2 + ACP + 8-methyl-3-oxo-nonanoyl-ACP | cytosol | 2.3.1.0 | OEOE_RS07685 and OEOE_RS07660 | -
8-methyl-3-oxo-nonanoyl-ACP:NADP+ oxidoreductase | NADPH + H+ + 8-methyl-3-oxo-nonanoyl-ACP ⇌ NADP + 8-methyl-3-hydroxy-nonanoyl-ACP | cytosol | 1.1.1.0 | OEOE_RS07665 | -
NCAIR synthetase and NCAIR mutase | ATP + H2CO3 + AIR → ADP + Phosphate + H+ + 5'-Phosphoribosyl-4-carboxy-5-aminoimidazole | cytosol | - | OEOE_RS05470 and OEOE_RS05475 | -
isopentadecanoyl-lipoteichoic acid synthesis (n=24), unlinked, D-alanine substituted | 24 ATP + 24 D-Alanine + Isopentadecanoyllipoteichoic acid (n=24), linked, unsubstituted → 24 PPi + 24 AMP + 48 H+ + Isopentadecanoyllipoteichoic acid (n=24), linked, D-alanine substituted | cytosol | - | OEOE_RS01380 | -
Acetyl-CoA:carbon-dioxide ligase (ADP-forming) | Acetyl-CoA + Carboxybiotin-carboxyl-carrier protein → Malonyl-CoA + Holo-[carboxylase] | cytosol | 6.4.1.2 | OEOE_RS07635 and OEOE_RS07640 | -
guanylate kinase (GMP:dATP) | H+ + dATP + GMP ⇌ GDP + dADP | cytosol | - | OEOE_RS05930 and OEOE_RS06915 | -
Isomaltose 6-alpha-D-glucanohydrolase | H2O + Brachiose → 2 D-Glucose | cytosol | 3.2.1.10 | OEOE_RS00185 | -
beta-glucosidase (methyl-alpha-D-glucoside) | H2O + alpha-Methyl-D-glucoside ⇌ D-Glucose + Methanol | cytosol | 3.2.1.21 | OEOE_RS07570 | -
beta-glucosidase | H2O + beta-Methylglucoside ⇌ D-Glucose + Methanol | cytosol | 3.2.1.21 | OEOE_RS07570 | -
RNA transcription | → RNA transcription | cytosol | - | OEOE_RS06615 and OEOE_RS03840 and OEOE_RS02965 and OEOE_RS08995 and OEOE_RS06610 and OEOE_RS02180 and OEOE_RS04860 and OEOE_RS04785 and OEOE_RS02070 and OEOE_RS03810 and OEOE_RS00490 and OEOE_RS00485 | -
isotetradecanoyl-lipoteichoic acid synthesis (n=24), unlinked, D-alanine substituted | 24 ATP + 24 D-Alanine + Isotetradecanoyllipoteichoic acid (n=24), linked, unsubstituted → 24 PPi + 24 AMP + 48 H+ + Isotetradecanoyllipoteichoic acid (n=24), linked, D-alanine substituted | cytosol | - | OEOE_RS01380 | -
aminopeptidase | H2O + Ala-Leu → L-Alanine + L-Leucine | cytosol | 3.4.13.18 | OEOE_RS08200 or OEOE_RS04600 | -
myristoyl-lipoteichoic acid synthesis (n=24), linked, glucose substituted | 24 UDP-glucose + Myristoyllipoteichoic acid (n=24), linked, unsubstituted ⇌ 24 UDP + Myristoyllipoteichoic acid (n=24), linked, glucose substituted | cytosol | 2.4.1.52 | OEOE_RS06270 and OEOE_RS06265 | -
FACOAL170(anteiso) | ATP + CoA + fa12 → PPi + AMP + fa12coa | cytosol | 6.2.1.3 | OEOE_RS06090 and OEOE_RS06570 | -
Protein biosynthesis | → Protein biosynthesis | cytosol | - | OEOE_RS02850 and OEOE_RS05480 and OEOE_RS03845 and OEOE_RS08175 and OEOE_RS03000 and OEOE_RS02865 and OEOE_RS04595 and OEOE_RS03680 and OEOE_RS02925 and OEOE_RS06830 and OEOE_RS02890 and OEOE_RS00045 and OEOE_RS08675 and OEOE_RS02120 and OEOE_RS06155 and OEOE_RS02855 and OEOE_RS00055 and OEOE_RS02860 and OEOE_RS02970 and OEOE_RS02870 and OEOE_RS00905 and OEOE_RS01535 and OEOE_RS02840 and OEOE_RS06835 and OEOE_RS04035 and OEOE_RS08170 and OEOE_RS02905 and OEOE_RS02935 and OEOE_RS05270 and OEOE_RS02930 and OEOE_RS06345 and OEOE_RS08425 and OEOE_RS02875 and OEOE_RS02920 and OEOE_RS02960 and OEOE_RS02145 and OEOE_RS02215 and OEOE_RS04405 and OEOE_RS03005 and OEOE_RS02815 and OEOE_RS04680 and OEOE_RS06700 and OEOE_RS06160 and OEOE_RS07520 and OEOE_RS02885 and OEOE_RS03770 and OEOE_RS08180 and OEOE_RS02915 and OEOE_RS06825 and OEOE_RS04725 and OEOE_RS04400 and OEOE_RS06180 and OEOE_RS03825 and OEOE_RS02910 and OEOE_RS06340 and OEOE_RS00065 and OEOE_RS08600 and OEOE_RS02895 and OEOE_RS04310 and OEOE_RS02955 and OEOE_RS08755 and OEOE_RS04590 and OEOE_RS04945 and OEOE_RS04950 and OEOE_RS02880 and OEOE_RS02845 and OEOE_RS05620 and OEOE_RS04765 and OEOE_RS00885 and OEOE_RS06185 and OEOE_RS02810 and OEOE_RS04775 and OEOE_RS06715 and OEOE_RS02900 | -
12-methyl-tridecanoyl-ACP:malonyl-[acyl-carrier-protein] C-acyltransferase (decarboxylating) | Malonyl-acyl-carrierprotein- + 12-methyl-tridecanoyl-ACP → CO2 + ACP + 14-methyl-3-oxo-pentadecanoyl-ACP | cytosol | 2.3.1.0 | OEOE_RS07685 and OEOE_RS07660 | -
14-methyl-3-oxo-pentadecanoyl-ACP:NADP+ oxidoreductase | NADPH + H+ + 14-methyl-3-oxo-pentadecanoyl-ACP ⇌ NADP + 14-methyl-3-hydroxy-pentadecanoyl-ACP | cytosol | 1.1.1.0 | OEOE_RS07665 | -
palmitoyl-lipoteichoic acid synthesis (n=24), unlinked, D-alanine substituted | 24 ATP + 24 D-Alanine + Palmitoyllipoteichoic acid (n=24), linked, unsubstituted → 24 PPi + 24 AMP + 48 H+ + Palmitoyllipoteichoic acid (n=24), linked, D-alanine substituted | cytosol | - | OEOE_RS01380 | -
isohexadecanoyl-lipoteichoic acid synthesis (n=24), unlinked, D-alanine substituted | 24 ATP + 24 D-Alanine + Isohexadecanoyllipoteichoic acid (n=24), linked, unsubstituted → 24 PPi + 24 AMP + 48 H+ + Isohexadecanoyllipoteichoic acid (n=24), linked, D-alanine substituted | cytosol | - | OEOE_RS01380 | -
Maltodextrin glucosidase (dextrin) | 5 H2O + Dextrin → 6 D-Glucose | cytosol | - | OEOE_RS00185 | -
anteisopentadecanoyl-lipoteichoic acid synthesis (n=24), linked, glucose substituted | 24 UDP-glucose + Anteisopentadecanoyllipoteichoic acid (n=24), linked, unsubstituted ⇌ 24 UDP + Anteisopentadecanoyllipoteichoic acid (n=24), linked, glucose substituted | cytosol | 2.4.1.52 | OEOE_RS06270 and OEOE_RS06265 | -
ATP:D-fructose 6-phosphotransferase | ATP + D-Fructose ⇌ ADP + H+ + D-fructose-6-phosphate | cytosol | 2.7.1.1, 2.7.1.4 | OEOE_RS08245 | -
D-mannose-6-phosphate aldose-ketose-isomerase | D-mannose-6-phosphate ⇌ D-fructose-6-phosphate | cytosol | 5.3.1.8 | OEOE_RS01190 | -
D-glucose-6-phosphate aldose-ketose-isomerase | D-glucose-6-phosphate ⇌ D-fructose-6-phosphate | cytosol | 5.3.1.9 | OEOE_RS03040 | -
citrate oxaloacetate-lyase (forming acetate from the pro-S carboxymethyl group of citrate) | Citrate ⇌ Acetate + Oxaloacetate | cytosol | 4.1.3.6 | OEOE_RS02030 or OEOE_RS02035 or OEOE_RS02025 | -
3-Oxooctodecanoyl-ACP:malonyl-[acyl-carrier-protein] C-acyltransferase (decarboxylating) | hexadecanoyl-acp + Malonyl-acyl-carrierprotein- → CO2 + ACP + 3-Oxooctodecanoyl-ACP | cytosol | 2.3.1.0 | OEOE_RS07685 and OEOE_RS07660 | -
3-Hydroxyoctodecanoyl-ACP:NADP+ oxidoreductase | NADPH + H+ + 3-Oxooctodecanoyl-ACP ⇌ NADP + 3-Hydroxyoctodecanoyl-ACP | cytosol | 1.1.1.0 | OEOE_RS07665 | -
rxn04132 | H2O + 5-Hydroxyisourate → CO2 + H+ + (R)-Allantoin | cytosol | - | - | -
anteisopentadecanoyl-lipoteichoic acid synthesis (n=24), unlinked, D-alanine substituted | 24 ATP + 24 D-Alanine + Anteisopentadecanoyllipoteichoic acid (n=24), linked, unsubstituted → 24 PPi + 24 AMP + 47 H+ + Anteisopentadecanoyllipoteichoic acid (n=24), linked, D-alanine substituted | cytosol | - | OEOE_RS01380 | -
FACOAL140(ISO) | ATP + CoA + fa1 → PPi + AMP + fa1coa | cytosol | 6.2.1.3 | OEOE_RS06090 and OEOE_RS06570 | -
isotetradecanoyl-lipoteichoic acid synthesis (n=24), linked, glucose substituted | 24 UDP-glucose + Isotetradecanoyllipoteichoic acid (n=24), linked, unsubstituted ⇌ 24 UDP + Isotetradecanoyllipoteichoic acid (n=24), linked, glucose substituted | cytosol | 2.4.1.52 | OEOE_RS06270 and OEOE_RS06265 | -
glycerol-3-phosphate: acyl-coa acyltransferase (16:0) | H+ + Glycerol-3-phosphate + Palmitoyl-CoA → CoA + 1-hexadecanoyl-sn-glycerol 3-phosphate | cytosol | 2.3.1.15 | OEOE_RS02165 and OEOE_RS04925 | -
palmitoyl-1-acylglycerol-3-phosphate O-acyltransferase | Palmitoyl-CoA + 1-hexadecanoyl-sn-glycerol 3-phosphate → CoA + 1,2-dihexadecanoyl-sn-glycerol 3-phosphate | cytosol | 2.3.1.51 | OEOE_RS04670 | -
FACOAL170(ISO) | ATP + CoA + fa11 → PPi + AMP + fa11coa | cytosol | 6.2.1.3 | OEOE_RS06090 and OEOE_RS06570 | -
isohexadecanoyl-lipoteichoic acid synthesis (n=24), linked, glucose substituted | 24 UDP-glucose + Isohexadecanoyllipoteichoic acid (n=24), linked, unsubstituted ⇌ 24 UDP + Isohexadecanoyllipoteichoic acid (n=24), linked, glucose substituted | cytosol | 2.4.1.52 | OEOE_RS06270 and OEOE_RS06265 | -
FACOAL150(ISO) | ATP + CoA + fa3 → PPi + AMP + fa3coa | cytosol | 6.2.1.3 | OEOE_RS06090 and OEOE_RS06570 | -
Dihydrolipoamide:NAD+ oxidoreductase | NAD + Dihydrolipoamide ⇌ NADH + H+ + Lipoamide | cytosol | 1.8.1.4 | OEOE_RS01585 | -
6-phospho-beta-D-glucosyl-(1->4)-D-glucose 6-phosphoglucohydrolase | H2O + cellobiose 6-phoshate → D-Glucose + D-glucose-6-phosphate | cytosol | 3.2.1.86 | OEOE_RS01060 and OEOE_RS01635 and OEOE_RS01630 and OEOE_RS05830 and OEOE_RS04960 | -
rxn04133 | H2O + 5-Hydroxyisourate → CO2 + H+ + Allantoin | cytosol | - | - | -
8-methyl-nonanoyl-ACP:malonyl-[acyl-carrier-protein] C-acyltransferase (decarboxylating) | Malonyl-acyl-carrierprotein- + 8-methyl-nonanoyl-ACP → CO2 + ACP + 10-methyl-3-oxo-undecanoyl-ACP | cytosol | 2.3.1.0 | OEOE_RS07685 and OEOE_RS07660 | -
10-methyl-3-oxo-undecanoyl-ACP:NADP+ oxidoreductase | NADPH + H+ + 10-methyl-3-oxo-undecanoyl-ACP ⇌ NADP + 10-methyl-3-hydroxy-undecanoyl-ACP | cytosol | 1.1.1.0 | OEOE_RS07665 | -
10-methyl-undecanoyl-ACP:malonyl-[acyl-carrier-protein] C-acyltransferase (decarboxylating) | Malonyl-acyl-carrierprotein- + 10-methyl-undecanoyl-ACP → CO2 + ACP + 12-methyl-3-oxo-tridecanoyl-ACP | cytosol | 2.3.1.0 | OEOE_RS07685 and OEOE_RS07660 | -
12-methyl-3-oxo-tridecanoyl-ACP:NADP+ oxidoreductase | NADPH + H+ + 12-methyl-3-oxo-tridecanoyl-ACP ⇌ NADP + 12-methyl-3-hydroxy-tridecanoyl-ACP | cytosol | 1.1.1.0 | OEOE_RS07665 | -
glycine:NAD+ oxidoreductase (deaminating) | NADH + NH3 + Glyoxalate + H+ → H2O + NAD + Glycine | cytosol | 1.4.1.1, 1.4.1.10 | - | -
2-octaprenylphenol hydroxylase | O2 + 2 2-Octaprenylphenol → 2 2-Octaprenyl-6-hydroxyphenol | cytosol | - | - | -
TECA4S | H2O + 30 UDP-glucose + 30 UDP-N-acetyl-D-galactosamine → 30 UDP + 30 H+ + 30 UMP + tcam | cytosol | - | - | -
rxn12008 | Isopentenyldiphosphate + all-trans-Heptaprenyl diphosphate → PPi + H+ + Farnesylfarnesylgeraniol | cytosol | 2.5.1.- | - | -
isoheptadecanoyl-UDP-glucosyltransferase (monoglucosyl) | UDP-glucose + 1,2-Diisoheptadecanoyl-sn-glycerol → UDP + Monoglucosyl-1,2 diisoheptadecanoylglycerol | cytosol | - | - | -
isoheptadecanoyl-UDP-glucosyltransferase (diglucosyl) | UDP-glucose + Monoglucosyl-1,2 diisoheptadecanoylglycerol → UDP + Diglucosyl-1,2 diisoheptadecanoylglycerol | cytosol | - | - | -
isoheptadecanoyl-lipoteichoic acid synthesis (n=24), linked, unsubstituted | 24 CDPglycerol + Diglucosyl-1,2 diisoheptadecanoylglycerol → 24 CMP + 24 H+ + Isoheptadecanoyllipoteichoic acid (n=24), linked, unsubstituted | cytosol | 2.7.8.12 | - | -
isoheptadecanoyl-lipoteichoic acid synthesis (n=24), linked, glucose substituted | 24 UDP-glucose + Isoheptadecanoyllipoteichoic acid (n=24), linked, unsubstituted ⇌ 24 UDP + Isoheptadecanoyllipoteichoic acid (n=24), linked, glucose substituted | cytosol | 2.4.1.52 | OEOE_RS06270 and OEOE_RS06265 | -
isoheptadecanoyl-lipoteichoic acid synthesis (n=24), unlinked, D-alanine substituted | 24 ATP + 24 D-Alanine + Isoheptadecanoyllipoteichoic acid (n=24), linked, unsubstituted → 24 PPi + 24 AMP + 48 H+ + Isoheptadecanoyllipoteichoic acid (n=24), linked, D-alanine substituted | cytosol | - | OEOE_RS01380 | -
isoheptadecanoyl-lipoteichoic acid synthesis (n=24), linked, N-acetylglucosamine substituted | 24 UDP-N-acetylglucosamine + Isoheptadecanoyllipoteichoic acid (n=24), linked, unsubstituted → 24 UDP + Isoheptadecanoyllipoteichoic acid (n=24), linked, N-acetyl-D-glucosamine | cytosol | 2.7.8.- | - | -
stearoyl-UDP-glucosyltransferase (monoglucosyl) | UDP-glucose + 1,2-Diacyl-sn-glycerol dioctadecanoyl → UDP + Monoglucosyl-1,2 distearoylglycerol | cytosol | - | - | -
stearoyl-UDP-glucosyltransferase (diglucosyl) | UDP-glucose + Monoglucosyl-1,2 distearoylglycerol → UDP + Diglucosyl-1,2 distearoylglycerol | cytosol | - | - | -
stearoyl-lipoteichoic acid synthesis (n=24), linked, unsubstituted | 24 CDPglycerol + Diglucosyl-1,2 distearoylglycerol → 24 CMP + 24 H+ + Stearoyllipoteichoic acid (n=24), linked, unsubstituted | cytosol | 2.7.8.12 | - | -
stearoyl-lipoteichoic acid synthesis (n=24), linked, glucose substituted | 24 UDP-glucose + Stearoyllipoteichoic acid (n=24), linked, unsubstituted ⇌ 24 UDP + Stearoyllipoteichoic acid (n=24), linked, glucose substituted | cytosol | 2.4.1.52 | OEOE_RS06270 and OEOE_RS06265 | -
stearoyl-lipoteichoic acid synthesis (n=24), unlinked, D-alanine substituted | 24 ATP + 24 D-Alanine + Stearoyllipoteichoic acid (n=24), linked, unsubstituted → 24 PPi + 24 AMP + 48 H+ + Stearoyllipoteichoic acid (n=24), linked, D-alanine substituted | cytosol | - | OEOE_RS01380 | -
stearoyl-lipoteichoic acid synthesis (n=24), linked, N-acetylglucosamine substituted | 24 UDP-N-acetylglucosamine + Stearoyllipoteichoic acid (n=24), linked, unsubstituted → 24 UDP + Stearoyllipoteichoic acid (n=24), linked, N-acetyl-D-glucosamine | cytosol | 2.7.8.- | - | -
Ethanolamine:oxygen oxidoreductase (deaminating) | NH3 + H2O2 + Glycolaldehyde → H2O + O2 + Aminoethanol | cytosol | 1.4.3.8 | - | -
CDP-glycerol:poly(glycerophosphate) glycerophosphotransferase | 45 CDPglycerol + N-Acetyl-beta-D-mannosaminyl-1,4-N-acetyl-D- glucosaminyldiphosphoundecaprenol → 45 CMP + 45 H+ + Prenol-45n teichoic acid | cytosol | 2.7.8.12 | - | -
Poly(glycerol-phosphate) alpha-glucosyltransferase | 45 UDP-glucose + Prenol-45n teichoic acid ⇌ 45 UDP + Prenol-45n teichoic acid-glucose substituted | cytosol | 2.4.1.52 | OEOE_RS06270 and OEOE_RS06265 | -
D-alanine-poly(phosphoribitol) ligase | 45 ATP + 45 D-Alanine + Prenol-45n teichoic acid → 45 PPi + 45 AMP + 90 H+ + Prenol-45n teichoic acid-alanine substituted | cytosol | 6.1.1.13 | OEOE_RS01375 and OEOE_RS01370 and OEOE_RS01380 | -
anteisoheptadecanoyl-UDP-glucosyltransferase (monoglucosyl) | UDP-glucose + 1,2-Dianteisoheptadecanoyl-sn-glycerol → UDP + Monoglucosyl-1,2 dianteisoheptadecanoylglycerol | cytosol | - | - | -
anteisoheptadecanoyl-UDP-glucosyltransferase (diglucosyl) | UDP-glucose + Monoglucosyl-1,2 dianteisoheptadecanoylglycerol → UDP + Diglucosyl-1,2 dianteisoheptadecanoylglycerol | cytosol | - | - | -
anteisoheptadecanoyl-lipoteichoic acid synthesis (n=24), linked, unsubstituted | 24 CDPglycerol + Diglucosyl-1,2 dianteisoheptadecanoylglycerol → 24 CMP + 24 H+ + Anteisoheptadecanoyllipoteichoic acid (n=24), linked, unsubstituted | cytosol | 2.7.8.12 | - | -
anteisoheptadecanoyl-lipoteichoic acid synthesis (n=24), linked, glucose substituted | 24 UDP-glucose + Anteisoheptadecanoyllipoteichoic acid (n=24), linked, unsubstituted ⇌ 24 UDP + Anteisoheptadecanoyllipoteichoic acid (n=24), linked, glucose substituted | cytosol | 2.4.1.52 | OEOE_RS06270 and OEOE_RS06265 | -
anteisoheptadecanoyl-lipoteichoic acid synthesis (n=24), unlinked, D-alanine substituted | 24 ATP + 24 D-Alanine + Anteisoheptadecanoyllipoteichoic acid (n=24), linked, unsubstituted → 24 PPi + 24 AMP + 48 H+ + Anteisoheptadecanoyllipoteichoic acid (n=24), linked, D-alanine substituted | cytosol | - | OEOE_RS01380 | -
anteisoheptadecanoyl-lipoteichoic acid synthesis (n=24), linked, N-acetylglucosamine substituted | 24 UDP-N-acetylglucosamine + Anteisoheptadecanoyllipoteichoic acid (n=24), linked, unsubstituted → 24 UDP + Anteisoheptadecanoyllipoteichoic acid (n=24), linked, N-acetyl-D-glucosamine | cytosol | 2.7.8.- | - | -
Adenosine 3',5'-bisphosphate 3'-phosphohydrolase | H2O + Adenosine 3-5-bisphosphate → Phosphate + AMP | cytosol | 3.1.3.7 | - | -
citrate hydroxymutase | Citrate → Isocitrate | cytosol | 4.2.1.3 | - | -
rxn12060 | 2 S-Adenosyl-homocysteine + 2 H+ + Theophylline → 2 S-Adenosyl-L-methionine + XAN | cytosol | - | - | -
Spermidine synthase | S-Adenosyl-L-methionine + Putrescine → CO2 + 5-Methylthioadenosine + Spermidine | cytosol | - | - | -
S-Adenosyl-L-methionine hydrolase | H+ + 5-Methylthioadenosine + L-Homoserine → H2O + S-Adenosyl-L-methionine | cytosol | 3.3.1.2 | - | -
4-hydroxy-benzyl-alcohol dehydrogenase | NAD + 4-Hydroxy-benzylalcohol → NADH + H+ + p-Hydroxybenzaldehyde | cytosol | - | - | -
(S)-2-methylbutanoyl-CoA:oxygen 2,3-oxidoreductase | 2 H2O + 2 Tiglyl-CoA → O2 + 2 2-Methylbutyryl-CoA | cytosol | 1.3.99.2 | - | -
2-octaprenyl-6-methoxyphenol hydroxylase | O2 + 2-Octaprenyl-6-methoxyphenol → H2O + 2-Octaprenyl-6-methoxy-1,4-benzoquinone | cytosol | - | - | -
peptide-methionine:thioredoxin-disulfide S-oxidoreductase | H2O + trdox + Peptide-L-methionine ⇌ trdrd + Peptide-L-methionine (R)-S-oxide | cytosol | 1.8.4.12 | OEOE_RS07495 | -
hydrogen peroxide reductase (thioredoxin) | H2O2 + trdrd → 2 H2O + trdox | cytosol | 1.11.1.- | OEOE_RS08215 and OEOE_RS01675 | -